# Metabolic pathways - Cajanus cajan (pigeon pea) (part 7 of 13)
KEGG pathway ccaj01100
Organism: Cajanus cajan (pigeon pea) (Eukaryotes > Plants > Eudicots > Pea family)
Projected from a reference pathway through KEGG orthologs, so not all of it need apply to this organism.

## Coenzyme A biosynthesis, pantothenate => CoA (module M00120, partly present)
2. D-4'-Phosphopantothenate <=> (R)-4'-Phosphopantothenoyl-L-cysteine. ATP + D-4'-Phosphopantothenate + L-Cysteine <=> AMP + Diphosphate + (R)-4'-Phosphopantothenoyl-L-cysteine (R04230, EC 6.3.2.51). Catalysed by phosphopantothenate---cysteine ligase (ATP): 109798121.
3. (R)-4'-Phosphopantothenoyl-L-cysteine <=> Pantetheine 4'-phosphate. (R)-4'-Phosphopantothenoyl-L-cysteine <=> Pantetheine 4'-phosphate + CO2 (R03269, EC 4.1.1.36). Catalysed by phosphopantothenoylcysteine decarboxylase: 109796579, 109802696, 109803022.
4. Pantetheine 4'-phosphate <=> Dephospho-CoA. Reaction R03035. No gene is listed for this step.
5. Dephospho-CoA <=> CoA. ATP + Dephospho-CoA <=> ADP + CoA (R00130, EC 2.7.1.24). Catalysed by dephospho-CoA kinase: ATCOAE (109797661).

## beta-Oxidation, peroxisome, VLCFA (module M00861, partly present)
1. (6Z,9Z,12Z,15Z,18Z,21Z)-Tetracosahexaenoyl-CoA => (2E,6Z,9Z,12Z,15Z,18Z,21Z)-Tetracosaheptaenoyl-CoA. (6Z,9Z,12Z,15Z,18Z,21Z)-Tetracosahexaenoyl-CoA + Oxygen <=> (2E,6Z,9Z,12Z,15Z,18Z,21Z)-Tetracosaheptaenoyl-CoA + Hydrogen peroxide (R07934, EC 1.3.3.6). Catalysed by acyl-CoA oxidase: 109800244, 109809855, 109810587, 109813631, ACX4, ACX2.
2. (2E,6Z,9Z,12Z,15Z,18Z,21Z)-Tetracosaheptaenoyl-CoA => (3R,6Z,9Z,12Z,15Z,18Z,21Z)-3-Hydroxytetracosahexaenoyl-CoA. Reaction R07935. No gene is listed for this step.
3. (3R,6Z,9Z,12Z,15Z,18Z,21Z)-3-Hydroxytetracosahexaenoyl-CoA => (6Z,9Z,12Z,15Z,18Z,21Z)-3-Oxotetracosahexaenoyl-CoA. Reaction R07936. No gene is listed for this step.
4. (6Z,9Z,12Z,15Z,18Z,21Z)-3-Oxotetracosahexaenoyl-CoA => (4Z,7Z,10Z,13Z,16Z,19Z)-Docosahexaenoyl-CoA. (4Z,7Z,10Z,13Z,16Z,19Z)-Docosahexaenoyl-CoA + Acetyl-CoA <=> CoA + (6Z,9Z,12Z,15Z,18Z,21Z)-3-Oxotetracosahexaenoyl-CoA (R07937, EC 2.3.1.16). Catalysed by acetyl-CoA acyltransferase 1: 109800286, 109812354.
5. New starting compound: (6Z,9Z,12Z,15Z,18Z)-Tetracosapentaenoyl-CoA => (2E,6Z,9Z,12Z,15Z,18Z)-Tetracosahexaenoyl-CoA. (6Z,9Z,12Z,15Z,18Z)-Tetracosapentaenoyl-CoA + Oxygen <=> (2E,6Z,9Z,12Z,15Z,18Z)-Tetracosahexaenoyl-CoA + Hydrogen peroxide (R07950, EC 1.3.3.6). Catalysed by acyl-CoA oxidase: 109800244, 109809855, 109810587, 109813631, ACX4, ACX2.
6. (2E,6Z,9Z,12Z,15Z,18Z)-Tetracosahexaenoyl-CoA => (3R,6Z,9Z,12Z,15Z,18Z)-3-Hydroxytetracosapentaenoyl-CoA. Reaction R07951. No gene is listed for this step.
7. (3R,6Z,9Z,12Z,15Z,18Z)-3-Hydroxytetracosapentaenoyl-CoA => (6Z,9Z,12Z,15Z,18Z)-3-Oxotetracosapentaenoyl-CoA. Reaction R07952. No gene is listed for this step.
8. (6Z,9Z,12Z,15Z,18Z)-3-Oxotetracosapentaenoyl-CoA => (4Z,7Z,10Z,13Z,16Z)-Docosapentaenoyl-CoA. (4Z,7Z,10Z,13Z,16Z)-Docosapentaenoyl-CoA + Acetyl-CoA <=> CoA + (6Z,9Z,12Z,15Z,18Z)-3-Oxotetracosapentaenoyl-CoA (R07953, EC 2.3.1.16). Catalysed by acetyl-CoA acyltransferase 1: 109800286, 109812354.

## Mugineic acid biosynthesis, methionine => 3-epihydroxymugineic acid (module M00953, partly present)
1. L-Methionine <=> S-Adenosyl-L-methionine. Reaction R00177 (109788308, MAT3, 109796585, 109796681, 109796779, 109805762, MTO3, 109808944), as in step 1 of module M00034.
2. S-Adenosyl-L-methionine <=> Nicotianamine. 3 S-Adenosyl-L-methionine <=> 3 5'-Methylthioadenosine + Nicotianamine (R00075, EC 2.5.1.43). Catalysed by nicotianamine synthase: 109790589, NAS4 (109797885), 109806164.
3. Nicotianamine <=> 3''-Deamino-3''-oxonicotianamine. Reaction R07277. No gene is listed for this step.
4. 3''-Deamino-3''-oxonicotianamine <=> 2'-Deoxymugineic acid. 2'-Deoxymugineic acid + NAD+ <=> 3''-Deamino-3''-oxonicotianamine + NADH + H+ (R07141, EC 1.1.1.285). Catalysed by 3''-deamino-3''-oxonicotianamine reductase: 109794487, 109812119, 109812121, 109812138. Alternatively: 2'-Deoxymugineic acid + NADP+ <=> 3''-Deamino-3''-oxonicotianamine + NADPH + H+ (R07142, EC 1.1.1.285). Catalysed by 3''-deamino-3''-oxonicotianamine reductase: 109794487, 109812119, 109812121, 109812138.
5. 2'-Deoxymugineic acid <=> Mugineic acid. Reaction R07185. No gene is listed for this step.
6. Mugineic acid <=> 3-Epihydroxymugineic acid. Reaction R07186. No gene is listed for this step.
7. From the product of step 4: 2'-Deoxymugineic acid <=> 3-Epihydroxy-2'-deoxymugineic acid. Reaction R07187. No gene is listed for this step.
8. 3-Epihydroxy-2'-deoxymugineic acid <=> 3-Epihydroxymugineic acid. Reaction R12826. No gene is listed for this step.

## Pantothenate biosynthesis, 2-oxoisovalerate/spermine => pantothenate (module M00913, partly present)
1. 3-Methyl-2-oxobutanoic acid <=> 2-Dehydropantoate. Reaction R01226 (KPHMT1), as in step 2 of module M00119.
2. 2-Dehydropantoate <=> (R)-Pantoate. Reaction R02472. No gene is listed for this step.
3. New starting compound: Spermine <=> 3-Aminopropanal. Spermine + Oxygen + H2O <=> Spermidine + 3-Aminopropanal + Hydrogen peroxide (R09076, EC 1.5.3.16, 1.5.3.17). Catalysed by spermine oxidase: 109790464, 109805531; polyamine oxidase: 109792286, 109798463; polyamine oxidase: 109790272, 109795185, PAO4 (109795282).
4. 3-Aminopropanal <=> beta-Alanine. 3-Aminopropanal + NAD+ + H2O <=> beta-Alanine + NADH + H+ (R00904, EC 1.2.1.3). Catalysed by aldehyde dehydrogenase (NAD+): 109789430, 109793120, 109793121, 109801228, 109806074, 109808064, 109808416, 109808506, 109809197, 109813397, ALDH3F1 (109814122), ALDH3H1 (109816060); aldehyde dehydrogenase family 7 member A1: ALDH7B4.
5. (R)-Pantoate + beta-Alanine <=> Pantothenate. Reaction R02473 (PANC), as in step 5 of module M00119.

## Phenylalanine biosynthesis, chorismate => phenylpyruvate => phenylalanine (module M00024, partly present)
1. Chorismate <=> Prephenate. Reaction R01715 (109788131, 109790645, 109801783, CM3, 109817117), as in step 1 of module M00910.
2. Prephenate <=> Phenylpyruvate. Prephenate <=> Phenylpyruvate + H2O + CO2 (R01373, EC 4.2.1.51, 4.2.1.91). Catalysed by arogenate/prephenate dehydratase: 109798632, 109798661, 109804231, ADT1, 109811599, 109817397.
3. Phenylpyruvate <=> L-Phenylalanine. L-Phenylalanine + 2-Oxoglutarate <=> Phenylpyruvate + L-Glutamate (R00694, EC 2.6.1.1, 2.6.1.5, 2.6.1.9). Catalysed by aspartate aminotransferase, chloroplastic: ASP5; tyrosine aminotransferase: 109788742, 109810381, 109817239; histidinol-phosphate aminotransferase: 109804373; aspartate aminotransferase, cytoplasmic: ASP3; aspartate aminotransferase, mitochondrial: ASP1, 109814125; bifunctional aspartate aminotransferase and glutamate/aspartate-prephenate aminotransferase: 109800268, AAT.

## Methionine degradation (module M00035, partly present)
1. L-Methionine <=> S-Adenosyl-L-methionine. Reaction R00177 (109788308, MAT3, 109796585, 109796681, 109796779, 109805762, MTO3, 109808944), as in step 1 of module M00034.
2. S-Adenosyl-L-methionine <=> S-Adenosyl-L-homocysteine. S-Adenosyl-L-methionine + DNA cytosine <=> S-Adenosyl-L-homocysteine + 5-Methylcytosine in DNA (R04858, EC 2.1.1.37). Catalysed by DNA (cytosine-5)-methyltransferase 1: CMT1 (109800177), 109803924, 109808733, 109818501; DNA (cytosine-5)-methyltransferase 3: 109796175.
3. S-Adenosyl-L-homocysteine <=> L-Homocysteine. S-Adenosyl-L-homocysteine + H2O <=> Adenosine + L-Homocysteine (R00192, EC 3.13.2.1). Catalysed by adenosylhomocysteinase: 109807320, 109807882.
4. L-Serine + L-Homocysteine <=> L-Cystathionine. Reaction R01290. No gene is listed for this step.

## Inositol phosphate metabolism, PI=> PIP2 => Ins(1,4,5)P3 => Ins(1,3,4,5)P4 (module M00130, partly present)
1. 1-Phosphatidyl-D-myo-inositol <=> 1-Phosphatidyl-1D-myo-inositol 4-phosphate. ATP + 1-Phosphatidyl-D-myo-inositol <=> ADP + 1-Phosphatidyl-1D-myo-inositol 4-phosphate (R03361, EC 2.7.1.67). Catalysed by phosphatidylinositol 4-kinase A: 109802274; phosphatidylinositol 4-kinase B: 109799468, 109807441.
2. 1-Phosphatidyl-1D-myo-inositol 4-phosphate <=> 1-Phosphatidyl-D-myo-inositol 4,5-bisphosphate. ATP + 1-Phosphatidyl-1D-myo-inositol 4-phosphate <=> ADP + 1-Phosphatidyl-D-myo-inositol 4,5-bisphosphate (R03469, EC 2.7.1.68). Catalysed by 1-phosphatidylinositol-4-phosphate 5-kinase: 109787804, 109789388, 109791198, 109795853, 109797807, 109804305, PIP5K4 (109805490), 109808174, 109808253, PIP5K9 (109814335), 109815650, 109816836, 109819094.
3. 1-Phosphatidyl-D-myo-inositol 4,5-bisphosphate <=> D-myo-Inositol 1,4,5-trisphosphate. 1-Phosphatidyl-D-myo-inositol 4,5-bisphosphate + H2O <=> D-myo-Inositol 1,4,5-trisphosphate + 1,2-Diacyl-sn-glycerol (R03435, EC 3.1.4.11). Catalysed by phosphatidylinositol phospholipase C, delta: 109790806, 109790807, 109791083, 109797332, 109803749, 109807238, 109811219.
4. D-myo-Inositol 1,4,5-trisphosphate <=> 1D-myo-Inositol 1,3,4,5-tetrakisphosphate. Reaction R03433. No gene is listed for this step.

## CMP-KDO biosynthesis, ribulose-5P => CMP-KDO (module M00063, partly present)
1. D-Ribulose 5-phosphate <=> D-Arabinose 5-phosphate. D-Arabinose 5-phosphate <=> D-Ribulose 5-phosphate (R01530, EC 5.3.1.13). Catalysed by arabinose-5-phosphate isomerase: SETH3 (109797071).
2. D-Arabinose 5-phosphate <=> 3-Deoxy-D-manno-octulosonate 8-phosphate. 3-Deoxy-D-manno-octulosonate 8-phosphate + Orthophosphate <=> Phosphoenolpyruvate + D-Arabinose 5-phosphate + H2O (R03254, EC 2.5.1.55). Catalysed by 2-dehydro-3-deoxyphosphooctonate aldolase (KDO 8-P synthase): 109788767.
3. 3-Deoxy-D-manno-octulosonate 8-phosphate <=> 3-Deoxy-D-manno-octulosonate. Reaction R03350. No gene is listed for this step.
4. 3-Deoxy-D-manno-octulosonate <=> CMP-3-deoxy-D-manno-octulosonate. CTP + 3-Deoxy-D-manno-octulosonate <=> Diphosphate + CMP-3-deoxy-D-manno-octulosonate (R03351, EC 2.7.7.38). Catalysed by 3-deoxy-manno-octulosonate cytidylyltransferase (CMP-KDO synthetase): CKS (109813783).

## Isoleucine biosynthesis, pyruvate => 2-oxobutanoate (module M00535, partly present)
1. Pyruvate <=> (R)-2-Methylmalate. Reaction R07399. No gene is listed for this step.
2. (R)-2-Methylmalate <=> 2-Methylmaleate. (R)-2-Methylmalate <=> 2-Methylmaleate + H2O (R03896, EC 4.2.1.35). Catalysed by 3-isopropylmalate/(R)-2-methylmalate dehydratase large subunit: 109793178, 109805289; 3-isopropylmalate/(R)-2-methylmalate dehydratase small subunit: 109808207.
3. 2-Methylmaleate <=> D-erythro-3-Methylmalate. 2-Methylmaleate + H2O <=> D-erythro-3-Methylmalate (R03898, EC 4.2.1.35). Catalysed by 3-isopropylmalate/(R)-2-methylmalate dehydratase large subunit: 109793178, 109805289; 3-isopropylmalate/(R)-2-methylmalate dehydratase small subunit: 109808207.
4. D-erythro-3-Methylmalate <=> 2-Oxobutanoate. 2-Oxobutanoate + CO2 + NADH + H+ <=> D-erythro-3-Methylmalate + NAD+ (R00994, EC 1.1.1.85). Catalysed by 3-isopropylmalate dehydrogenase: 109807708.

## Galactose degradation, Leloir pathway, galactose => alpha-D-glucose-1P (module M00632, partly present)
1. D-Galactose <=> alpha-D-Galactose (R10619, EC 5.1.3.3). Catalysed by aldose 1-epimerase: 109788551, 109796818, 109801484, 109808164, 109814546.
2. alpha-D-Galactose <=> alpha-D-Galactose 1-phosphate. Reaction R01092. No gene is listed for this step.
3. alpha-D-Galactose 1-phosphate + UDP-glucose <=> UDP-alpha-D-galactose + D-Glucose 1-phosphate. UDP-glucose + alpha-D-Galactose 1-phosphate <=> D-Glucose 1-phosphate + UDP-alpha-D-galactose (R00955, EC 2.7.7.12). Catalysed by UDPglucose--hexose-1-phosphate uridylyltransferase: 109804166.
4. UDP-alpha-D-galactose <=> UDP-glucose. UDP-glucose <=> UDP-alpha-D-galactose (R00291, EC 5.1.3.2). Catalysed by UDP-glucose 4-epimerase: 109805936, 109810861, 109811381, UGE1 (109816461).

## Keratan sulfate degradation (module M00079, partly present)
1. Keratan sulfate <=> (Gal)2 (GlcNAc)2 (S)3. Reaction R07805. No gene is listed for this step.
2. (Gal)2 (GlcNAc)2 (S)3 <=> (Gal)2 (GlcNAc)2 (S)2. Reaction R07806. No gene is listed for this step.
3. (Gal)2 (GlcNAc)2 (S)2 <=> (Gal)1 (GlcNAc)2 (S)2. G01977 + H2O <=> G13073 + D-Galactose (R07807, EC 3.2.1.23). Catalysed by beta-galactosidase: BGAL17 (109805759).
4. (Gal)1 (GlcNAc)2 (S)2 <=> (Gal)1 (GlcNAc)2 (S)1. Reaction R07808. No gene is listed for this step.
5. (Gal)1 (GlcNAc)2 (S)1 <=> (Gal)1 (GlcNAc)1 (S)1. G13074 + H2O <=> G01391 + N-Acetyl-D-glucosamine (R07809, EC 3.2.1.52). Catalysed by hexosaminidase: 109790088, 109790975, 109791394, 109792179, HEXO1 (109812395).
Alternative to steps 4-5: (Gal)1 (GlcNAc)2 (S)2 <=> (Gal)1 (GlcNAc)1 (S)1. G13073 + H2O <=> G01391 + N-Acetyl-D-glucosamine 6-sulfate (R07810, EC 3.2.1.52). Catalysed by hexosaminidase: 109790088, 109790975, 109791394, 109792179, HEXO1.

## Betaine degradation, bacteria, betaine => pyruvate (module M00975, partly present)
1. Betaine <=> N,N-Dimethylglycine. Reaction R13016. No gene is listed for this step.
2. N,N-Dimethylglycine <=> Sarcosine. Reaction R01564 or R01565 or R13028. No gene is listed for this step.
3. Sarcosine <=> Glycine. Sarcosine + H2O + Oxygen <=> Glycine + Formaldehyde + Hydrogen peroxide (R00610, EC 1.5.3.1). Catalysed by sarcosine oxidase / L-pipecolate oxidase: 109790248.
4. Glycine <=> L-Serine. Reaction R00945 (109797011, SHM3, 109803560, 109807918, 109808109, SHM1, 109819146), as in step 6 of module M00532.
5. L-Serine <=> Pyruvate. L-Serine <=> Pyruvate + Ammonia (R00220, EC 4.3.1.19). Catalysed by threonine dehydratase: OMR1 (109793745).

## Melatonin biosynthesis, plants, tryptophan => serotonin => melatonin (module M00936, partly present)
1. L-Tryptophan <=> Tryptamine. L-Tryptophan <=> Tryptamine + CO2 (R00685, EC 4.1.1.105, 4.1.1.28). Catalysed by aromatic-L-amino-acid/L-tryptophan decarboxylase: 109788945, 109792523, AAS (109804590).
2. Tryptamine <=> Serotonin. Reaction R12659. No gene is listed for this step.
3. Serotonin <=> N-Acetylserotonin. Acetyl-CoA + Serotonin <=> CoA + N-Acetylserotonin (R02911, EC 2.3.1.87). Catalysed by aralkylamine N-acetyltransferase: NSI (109788951), 109789881.
4. N-Acetylserotonin <=> Melatonin. S-Adenosyl-L-methionine + N-Acetylserotonin <=> S-Adenosyl-L-homocysteine + Melatonin (R03130, EC 2.1.1.4). Catalysed by caffeic acid 3-O-methyltransferase / acetylserotonin O-methyltransferase / flavone 3'-O-methyltransferase: 109789134, 109794407, 109797532, OMT1; acetylserotonin O-methyltransferase, plant: 109802789, 109811568, 109815244.

## GPI-anchor remodeling (module M00983, partly present)
1. C22970 <=> C22971. C22970 + H2O <=> C22971 + Hexadecanoic acid (R13398, EC 3.-.-.-). Catalysed by GPI inositol-deacylase: 109789345.
2. C22971 <=> C22963. C22971 + H2O <=> C22963 + Ethanolamine phosphate (R13399, EC 3.1.-.-). Catalysed by ethanolamine phosphate phosphodiesterase: 109788506, 114916105.
3. C22963 <=> C22964. C22963 + H2O <=> C22964 + Unsaturated fatty acid (R13394, EC 3.1.1.-). Catalysed by post-GPI attachment to proteins factor 3: 109790309, 109790748, 109805950.
4. C22964 <=> C22965. Reaction R13396. No gene is listed for this step.

## Flavonoid biosynthesis, naringenin => pelargonidin (module M00138, partly present)
1. Naringenin <=> Dihydrokaempferol. Reaction R02444. No gene is listed for this step.
2. Dihydrokaempferol <=> cis-3,4-Leucopelargonidin. cis-3,4-Leucopelargonidin + NADP+ <=> Dihydrokaempferol + NADPH + H+ (R03123, EC 1.1.1.219). Catalysed by bifunctional dihydroflavonol 4-reductase/flavanone 4-reductase: 109811985, 109811998.
3. cis-3,4-Leucopelargonidin <=> Pelargonidin. cis-3,4-Leucopelargonidin + 2-Oxoglutarate + Oxygen <=> Pelargonidin + Succinate + CO2 + 2 H2O (R04276, EC 1.14.20.4). Catalysed by anthocyanidin synthase: LDOX (109799788).

## Phosphatidylcholine (PC) biosynthesis, choline => PC (module M00090, partly present)
1. Choline <=> Choline phosphate. ATP + Choline <=> ADP + Choline phosphate (R01021, EC 2.7.1.32). Catalysed by choline/ethanolamine kinase: 109791386, 109803417, 109806613, 109806655.
2. Choline phosphate <=> CDP-choline. CTP + Choline phosphate <=> Diphosphate + CDP-choline (R01890, EC 2.7.7.15). Catalysed by choline-phosphate cytidylyltransferase: 109803518, CCT2 (109814375).
3. CDP-choline <=> Phosphatidylcholine. Reaction R01321. No gene is listed for this step.

## Phosphatidylethanolamine (PE) biosynthesis, PA => PS => PE (module M00093, partly present)
1. Phosphatidate <=> CDP-diacylglycerol. CTP + Phosphatidate <=> Diphosphate + CDP-diacylglycerol (R01799, EC 2.7.7.41). Catalysed by phosphatidate cytidylyltransferase: 109789161, CDS4 (109803982), 109806245.
2. CDP-diacylglycerol <=> Phosphatidylserine. Reaction R01800. No gene is listed for this step.
3. Phosphatidylserine <=> Phosphatidylethanolamine. Phosphatidylserine <=> Phosphatidylethanolamine + CO2 (R02055, EC 4.1.1.65). Catalysed by phosphatidylserine decarboxylase: PSD1 (109801056), 109804098.

## Glycogen degradation, glycogen => glucose-6P (module M00855, partly present)
1. Starch <=> D-Glucose 1-phosphate. Starch + Orthophosphate <=> Amylose + D-Glucose 1-phosphate (R02111, EC 2.4.1.1). Catalysed by glycogen phosphorylase: 109795682, 109804735, PHS2 (109805802), 109811532; 4-alpha-glucanotransferase: DPE1 (109797175), DPE2 (109802083).
2. D-Glucose 1-phosphate <=> D-Glucose 6-phosphate (R08639, EC 5.4.2.2). Catalysed by phosphoglucomutase: 109803676, PGM (109814510).

## Further reactions
trans-Hex-2-enoyl-CoA <=> Hexanoyl-CoA. trans-Hex-2-enoyl-CoA + NADPH + H+ <=> Hexanoyl-CoA + NADP+ (R06985, EC 1.3.1.38). Catalysed by mitochondrial enoyl-[acyl-carrier protein] reductase / trans-2-enoyl-CoA reductase: 109806424.
trans-Oct-2-enoyl-CoA <=> Octanoyl-CoA. Octanoyl-CoA + NADP+ <=> trans-Oct-2-enoyl-CoA + NADPH + H+ (R03776, EC 1.3.1.38). Catalysed by mitochondrial enoyl-[acyl-carrier protein] reductase / trans-2-enoyl-CoA reductase: 109806424.
trans-Dec-2-enoyl-CoA <=> Decanoyl-CoA. Decanoyl-CoA + NADP+ <=> trans-Dec-2-enoyl-CoA + NADPH + H+ (R04753, EC 1.3.1.38). Catalysed by mitochondrial enoyl-[acyl-carrier protein] reductase / trans-2-enoyl-CoA reductase: 109806424.
2-trans-Dodecenoyl-CoA <=> Lauroyl-CoA. Lauroyl-CoA + NADP+ <=> 2-trans-Dodecenoyl-CoA + NADPH + H+ (R03856, EC 1.3.1.38). Catalysed by mitochondrial enoyl-[acyl-carrier protein] reductase / trans-2-enoyl-CoA reductase: 109806424.
trans-Tetradec-2-enoyl-CoA <=> Tetradecanoyl-CoA. Tetradecanoyl-CoA + NADP+ <=> trans-Tetradec-2-enoyl-CoA + NADPH + H+ (R03989, EC 1.3.1.38). Catalysed by mitochondrial enoyl-[acyl-carrier protein] reductase / trans-2-enoyl-CoA reductase: 109806424.
trans-Hexadec-2-enoyl-CoA <=> Palmitoyl-CoA. Palmitoyl-CoA + NADP+ <=> trans-Hexadec-2-enoyl-CoA + NADPH + H+ (R01278, EC 1.3.1.38). Catalysed by mitochondrial enoyl-[acyl-carrier protein] reductase / trans-2-enoyl-CoA reductase: 109806424.
Zymosterol <=> Fecosterol. S-Adenosyl-L-methionine + Zymosterol <=> S-Adenosyl-L-homocysteine + Fecosterol (R04427, EC 2.1.1.41). Catalysed by sterol 24-C-methyltransferase: 109799147, 109806010.
Succinate semialdehyde <=> 4-Hydroxybutanoic acid. 4-Hydroxybutanoic acid + NADP+ <=> Succinate semialdehyde + H+ + NADPH (R09281, EC 1.1.1.-). Catalysed by glyoxylate/succinic semialdehyde reductase: GLYR2, 109808326.
Vindoline + Catharanthine <=> 3',4'-Anhydrovinblastine (R05858). Catalysed by peroxidase PRX1: 109793443, 109796284, 109797935, 109812529, 109812536.
Citrate <=> Acetyl-CoA. ATP + Citrate + CoA <=> ADP + Orthophosphate + Acetyl-CoA + Oxaloacetate (R00352, EC 2.3.3.8). Catalysed by ATP citrate (pro-S)-lyase: ACLB-1 (109788001), ACLA-3 (109796743), 109800662, 109808012, 109816808.
2-Oxoglutarate <=> L-Glutamate. L-Glutamate + NADP+ + H2O <=> 2-Oxoglutarate + Ammonia + NADPH + H+ (R00248, EC 1.4.1.3, 1.4.1.4). Catalysed by glutamate dehydrogenase (NAD(P)+): 109801077, 109802024, 109804487, 109811811; glutamate dehydrogenase (NADP+): 109805685, 109807913.
Isopentenyl phosphate <=> Isopentenyl diphosphate. ATP + Isopentenyl phosphate <=> ADP + Isopentenyl diphosphate (R10093, EC 2.7.4.26). Catalysed by isopentenyl phosphate kinase: 109803037.
(S)-2,3-Epoxysqualene <=> beta-Amyrin (R06469, EC 5.4.99.39). Catalysed by beta-amyrin synthase: 109808037.
beta-Amyrin <=> Oleanolic acid. beta-Amyrin + 3 Oxygen + 3 [Reduced NADPH---hemoprotein reductase] <=> Oleanolic acid + 3 [Oxidized NADPH---hemoprotein reductase] + 4 H2O (R10924, EC 1.14.14.126). Catalysed by beta-amyrin 28-monooxygenase: 109799571.
2-Oxoadipate <=> (R)-2-Hydroxyglutarate. 2-Oxoadipate + Oxygen <=> (R)-2-Hydroxyglutarate + CO2 (R13011, EC 1.13.11.93). Catalysed by 2-oxoadipate dioxygenase/decarboxylase: 109800233.
Dodecanoyl-[acyl-carrier protein] <=> Dodecanoic acid. Dodecanoyl-[acyl-carrier protein] + H2O <=> Acyl-carrier protein + Dodecanoic acid (R04014, EC 3.1.2.14, 3.1.2.21). Catalysed by fatty acyl-ACP thioesterase B: 109792425, 109796024, FATB (109808042), 109813179, 109818220.
(+)-Pinoresinol <=> Lariciresinol. Lariciresinol + NADP+ <=> (+)-Pinoresinol + NADPH + H+ (R10225, EC 1.23.1.1). Catalysed by pinoresinol/lariciresinol reductase: 109791501, 109801295, 109806363.
Lariciresinol <=> Secoisolariciresinol. Secoisolariciresinol + NADP+ <=> Lariciresinol + NADPH + H+ (R10226, EC 1.23.1.2). Catalysed by pinoresinol/lariciresinol reductase: 109791501, 109801295, 109806363.
Xylitol <=> D-Xylulose. Xylitol + NAD+ <=> D-Xylulose + NADH + H+ (R01896, EC 1.1.1.14). Catalysed by L-iditol 2-dehydrogenase: 109789245.
D-Xylulose <=> D-Xylulose 5-phosphate. ATP + D-Xylulose <=> ADP + D-Xylulose 5-phosphate (R01639, EC 2.7.1.17). Catalysed by xylulokinase: XK-2 (109797743).
(GlcNAc)3 (Man)5 (Asn)1 <=> (GlcNAc)3 (Man)3 (Asn)1. G00013 + 2 H2O <=> G00014 + 2 alpha-D-Mannose (R05984, EC 3.2.1.114). Catalysed by alpha-mannosidase II: GMII (109817438).
(GlcNAc)3 (Man)3 (Asn)1 <=> (GlcNAc)4 (Man)3 (Asn)1. UDP-N-acetyl-D-glucosamine + G00014 <=> UDP + G00015 (R05985, EC 2.4.1.143). Catalysed by alpha-1,6-mannosyl-glycoprotein beta-1,2-N-acetylglucosaminyltransferase: 109794988.
(GlcNAc)4 (Man)3 (Asn)1 <=> (GlcNAc)5 (Man)3 (Asn)1. UDP-N-acetyl-D-glucosamine + G00015 <=> UDP + G00019 (R05986, EC 2.4.1.144). Catalysed by beta-1,4-mannosyl-glycoprotein beta-1,4-N-acetylglucosaminyltransferase: 109788914, 109793227, 109806861, 109815579, 109817247.
Heparan sulfate <=> (GlcA)2 (GlcN)1 (GlcNAc)1 (LIdoA)1 (S)4. Heparan sulfate + H2O <=> Heparan sulfate + G13034 (R07811, EC 3.2.1.166). Catalysed by heparanase: 109790939, 109791987, 109800324, 109808388, 109808708, 109809088, 109816308, 109817145.
(GlcA)2 (GlcNAc)2 (S)2 <=> (GlcA)2 (GlcNAc)1 (S)2. G13038 + H2O <=> G13039 + N-Acetyl-D-glucosamine (R07816, EC 3.2.1.50). Catalysed by alpha-N-acetylglucosaminidase: CYL1 (109805470), 109815175.
5-Carboxy-2-pentenoyl-CoA <=> (3S)-3-Hydroxyadipyl-CoA. 5-Carboxy-2-pentenoyl-CoA + H2O <=> (3S)-3-Hydroxyadipyl-CoA (R06942, EC 4.2.1.17). Catalysed by enoyl-CoA hydratase: ECHIA.
(3S)-3-Hydroxyadipyl-CoA <=> 3-Oxoadipyl-CoA. (3S)-3-Hydroxyadipyl-CoA + NAD+ <=> 3-Oxoadipyl-CoA + NADH + H+ (R06941, EC 1.1.1.157). Catalysed by 3-hydroxybutyryl-CoA dehydrogenase: 109812919.
3,4-Dihydroxy-L-phenylalanine <=> 4,5-seco-Dopa. 3,4-Dihydroxy-L-phenylalanine + Oxygen <=> 4,5-seco-Dopa (R08836, EC 1.13.11.-). Catalysed by 4,5-DOPA dioxygenase extradiol: 109791944, 109791945, 109791947, 109795404, 109817963.
(2S,3R)-3-Hydroxybutane-1,2,3-tricarboxylate <=> Succinate. (2S,3R)-3-Hydroxybutane-1,2,3-tricarboxylate <=> Pyruvate + Succinate (R00409, EC 4.1.3.30). Catalysed by isocitrate/methylisocitrate lyase: ICL.
Oxaloacetate <=> Phosphoenolpyruvate. ATP + Oxaloacetate <=> ADP + Phosphoenolpyruvate + CO2 (R00341, EC 4.1.1.49). Catalysed by phosphoenolpyruvate carboxykinase (ATP): PCK1 (109801060), 109806401.
N-Acetyl-L-citrulline <=> L-Citrulline. N-Acetyl-L-citrulline + H2O <=> Acetate + L-Citrulline (R09107, EC 3.5.1.16). Catalysed by acetylornithine deacetylase: 109800630.
Indoleglycerol phosphate <=> Indole. Indoleglycerol phosphate <=> Indole + D-Glyceraldehyde 3-phosphate (R02340, EC 4.2.1.20). Catalysed by tryptophan synthase alpha chain: 109809372; tryptophan synthase beta chain: 109805060, 109805245; tryptophan synthase beta chain: TSBTYPE2.
Acetate <=> Acetyl-CoA. ATP + Acetate + CoA <=> AMP + Diphosphate + Acetyl-CoA (R00235, EC 6.2.1.1). Catalysed by acetyl-CoA synthetase: ACS (109791507); acetate/butyrate---CoA ligase: 109811435.
Formate + Tetrahydrofolate <=> 10-Formyltetrahydrofolate. Tetrahydrofolate + Formate + ATP <=> ADP + Orthophosphate + 10-Formyltetrahydrofolate (R00943, EC 6.3.4.3). Catalysed by formate--tetrahydrofolate ligase: THFS (109815114).
5,10-Methylenetetrahydrofolate <=> 5-Methyltetrahydrofolate. 5-Methyltetrahydrofolate + NAD+ <=> 5,10-Methylenetetrahydrofolate + NADH + H+ (R07168, EC 1.5.1.54). Catalysed by methylenetetrahydrofolate reductase (NADH): 109815598.
2-Oxo-3-hydroxy-4-phosphobutanoate <=> O-Phospho-4-hydroxy-L-threonine. O-Phospho-4-hydroxy-L-threonine + 2-Oxoglutarate <=> 2-Oxo-3-hydroxy-4-phosphobutanoate + L-Glutamate (R05085, EC 2.6.1.52). Catalysed by phosphoserine aminotransferase: 109798642, 109801192.
Pyridoxine phosphate <=> Pyridoxal phosphate. Pyridoxine phosphate + Oxygen <=> Hydrogen peroxide + Pyridoxal phosphate (R00278, EC 1.4.3.5). Catalysed by pyridoxamine 5'-phosphate oxidase: 109808782.
D-Glyceraldehyde 3-phosphate <=> 3-Phospho-D-glycerate. D-Glyceraldehyde 3-phosphate + NADP+ + H2O <=> 3-Phospho-D-glycerate + NADPH + H+ (R01058, EC 1.2.1.9). Catalysed by glyceraldehyde-3-phosphate dehydrogenase (NADP+): ALDH11A3 (109787948), 109816003.
2-trans,6-trans-Farnesal <=> Farnesoic acid. 2-trans,6-trans-Farnesal + NAD+ + H2O <=> Farnesoic acid + NADH + H+ (R08146, EC 1.2.1.3). Catalysed by aldehyde dehydrogenase (NAD+): 109789430, 109793120, 109793121, 109801228, 109806074, 109808064, 109808416, 109808506, 109809197, 109813397, ALDH3F1, ALDH3H1.
Carbamoyl phosphate <=> N-Carbamoyl-L-aspartate. Carbamoyl phosphate + L-Aspartate <=> Orthophosphate + N-Carbamoyl-L-aspartate (R01397, EC 2.1.3.2). Catalysed by aspartate carbamoyltransferase catalytic subunit: PYRB (109817011).
N-Carbamoyl-L-aspartate <=> (S)-Dihydroorotate. (S)-Dihydroorotate + H2O <=> N-Carbamoyl-L-aspartate (R01993, EC 3.5.2.3). Catalysed by dihydroorotase: PYR4 (109816848).
(S)-Dihydroorotate <=> Orotate. (S)-Dihydroorotate + Quinone <=> Orotate + Hydroquinone (R01868, EC 1.3.5.2). Catalysed by dihydroorotate dehydrogenase: PYRD (109797903), 109818632.
Orotate + 5-Phospho-alpha-D-ribose 1-diphosphate <=> Orotidine 5'-phosphate. Orotidine 5'-phosphate + Diphosphate <=> Orotate + 5-Phospho-alpha-D-ribose 1-diphosphate (R01870, EC 2.4.2.10). Catalysed by uridine monophosphate synthetase: 109787721, 109817156.
Orotidine 5'-phosphate <=> UMP. Orotidine 5'-phosphate <=> UMP + CO2 (R00965, EC 4.1.1.23). Catalysed by uridine monophosphate synthetase: 109787721, 109817156.
Starch <=> Maltodextrin. Starch + n H2O <=> (n+1) Maltodextrin (R11261, EC 3.2.1.68). Catalysed by isoamylase: ISA3 (109787926), DBE1 (109797472), ISA1 (109799459).
L-Threonine <=> 2-Oxobutanoate. L-Threonine <=> 2-Oxobutanoate + Ammonia (R00996, EC 4.3.1.19). Catalysed by threonine dehydratase: OMR1.
L-Tyrosine <=> Tyramine. L-Tyrosine <=> Tyramine + CO2 (R00736, EC 4.1.1.28). Catalysed by aromatic-L-amino-acid/L-tryptophan decarboxylase: 109788945, 109792523, AAS.
(2R)-3-Sulfolactate <=> 3-Sulfopyruvate. (2R)-3-Sulfolactate + NAD+ <=> 3-Sulfopyruvate + NADH + H+ (R07136, EC 1.1.1.37). Catalysed by malate dehydrogenase: 109788860, 109805010; malate dehydrogenase: 109801047, MMDH1, MDH, 109809827.
O-Phospho-L-homoserine <=> L-Threonine. O-Phospho-L-homoserine + H2O <=> L-Threonine + Orthophosphate (R01466, EC 4.2.3.1). Catalysed by threonine synthase: 109806656, 109808088.
8-Amino-7-(carboxyamino)nonanoate <=> Dethiobiotin. 8-Amino-7-(carboxyamino)nonanoate + ATP <=> Dethiobiotin + ADP + Orthophosphate (R12934, EC 6.3.3.3). Catalysed by bifunctional dethiobiotin synthetase / spermidine---8-amino-7-oxononanoate transaminase: BIO1.
N-Acetyl-alpha-D-galactosamine 1-phosphate <=> UDP-N-acetyl-D-galactosamine. UTP + N-Acetyl-alpha-D-galactosamine 1-phosphate <=> Diphosphate + UDP-N-acetyl-D-galactosamine (R10183, EC 2.7.7.83). Catalysed by UDP-N-acetylglucosamine/UDP-N-acetylgalactosamine diphosphorylase: 109812799.
Testosterone <=> Dihydrotestosterone. Dihydrotestosterone + NADP+ <=> Testosterone + NADPH + H+ (R02497, EC 1.3.1.22). Catalysed by 3-oxo-5-alpha-steroid 4-dehydrogenase 3 / polyprenol reductase: 109799194.
1D-myo-Inositol 1,3,4,5-tetrakisphosphate <=> 1D-myo-Inositol 1,3,4-trisphosphate. 1D-myo-Inositol 1,3,4,5-tetrakisphosphate + H2O <=> 1D-myo-Inositol 1,3,4-trisphosphate + Orthophosphate (R03430, EC 3.1.3.56). Catalysed by type I inositol polyphosphate 5-phosphatase IP5P1/2: 109800886, 109809354.
1D-myo-Inositol 1,3,4-trisphosphate <=> D-myo-Inositol 3,4-bisphosphate. 1D-myo-Inositol 1,3,4-trisphosphate + H2O <=> D-myo-Inositol 3,4-bisphosphate + Orthophosphate (R03427, EC 3.1.3.57). Catalysed by 3'(2'), 5'-bisphosphate nucleotidase / inositol polyphosphate 1-phosphatase: SAL1 (109812821).
1D-myo-Inositol 3-phosphate <=> myo-Inositol. 1D-myo-Inositol 3-phosphate + H2O <=> myo-Inositol + Orthophosphate (R01187, EC 3.1.3.25). Catalysed by myo-inositol-1(or 4)-monophosphatase: IMPL1 (109814950), 109814957; inositol-phosphate phosphatase / L-galactose 1-phosphate phosphatase: 109804004, 109808510; inositol-phosphate phosphatase / L-galactose 1-phosphate phosphatase / histidinol-phosphatase: IMPL2.
L-Arginine <=> Agmatine. L-Arginine <=> Agmatine + CO2 (R00566, EC 4.1.1.19). Catalysed by arginine decarboxylase: ADC2 (109801934).
N4-Acetylaminobutanal <=> 4-Acetamidobutanoate. N4-Acetylaminobutanal + NAD+ + H2O <=> 4-Acetamidobutanoate + NADH + H+ (R05050, EC 1.2.1.3). Catalysed by aldehyde dehydrogenase (NAD+): 109789430, 109793120, 109793121, 109801228, 109806074, 109808064, 109808416, 109808506, 109809197, 109813397, ALDH3F1, ALDH3H1; aldehyde dehydrogenase family 7 member A1: ALDH7B4.
5-Hydroxy-L-tryptophan <=> Serotonin. 5-Hydroxy-L-tryptophan <=> Serotonin + CO2 (R02701, EC 4.1.1.28). Catalysed by aromatic-L-amino-acid/L-tryptophan decarboxylase: 109788945, 109792523, AAS.
3,4-Dihydroxy-L-phenylalanine <=> Dopamine. 3,4-Dihydroxy-L-phenylalanine <=> Dopamine + CO2 (R02080, EC 4.1.1.28). Catalysed by aromatic-L-amino-acid/L-tryptophan decarboxylase: 109788945, 109792523, AAS.
Adenylyl sulfate <=> 3'-Phosphoadenylyl sulfate. ATP + Adenylyl sulfate <=> ADP + 3'-Phosphoadenylyl sulfate (R00509, EC 2.7.1.25). Catalysed by adenylylsulfate kinase: APK3 (109798181), 109811168, APK4 (109814908); 3'-phosphoadenosine 5'-phosphosulfate synthase: APS1, 109814271.
2,5-Dioxopentanoate <=> 2-Oxoglutarate. 2,5-Dioxopentanoate + NADP+ + H2O <=> 2-Oxoglutarate + NADPH + H+ (R00264, EC 1.2.1.3). Catalysed by aldehyde dehydrogenase (NAD+): 109789430, 109793120, 109793121, 109801228, 109806074, 109808064, 109808416, 109808506, 109809197, 109813397, ALDH3F1, ALDH3H1.
